resveratrol_model (AndrasHartmann/OptPipe): Oxidative Phosphorylation
Organism: an organism or community that the file does not name
13 reactions and 30 genes.

1. cyto-bd-complex (cyto_bd_complex)
   2 H+ [cytoplasm] + Ubiquinol-8 [cytoplasm] + 0.5 O2 [cytoplasm] → 2 H+ [extracellular] + H2O [cytoplasm] + Ubiquinone-8 [cytoplasm]
   Genes: cydA and cydB

2. ATPase
   4 H+ [extracellular] + ADP C10H12N5O10P2 [cytoplasm] + Phosphate [cytoplasm] ⇌ H+ [cytoplasm] + ATP C10H12N5O13P3 [cytoplasm] + H2O [cytoplasm]
   Genes: atpI and atpB and atpE and atpF and atpH and atpA and atpG and atpD and atpC

3. ndh
   H+ + NADH + Ubiquinone-8 → NAD+ + Ubiquinol-8  (cytoplasm)
   Genes: ndh

4. trxB
   H+ + NADPH + Oxidized thioredoxin → NADP+ + Reduced thioredoxin  (cytoplasm)
   Genes: trxB

5. glpD
   Ubiquinone-8 + Glycerol 3-phosphate → Dihydroxyacetone phosphate + Ubiquinol-8  (cytoplasm)
   Genes: glpD Closed in the default model.

6. narGHIJ
   2 H+ [cytoplasm] + Ubiquinol-8 [cytoplasm] + Nitrate [cytoplasm] → 2 H+ [extracellular] + H2O [cytoplasm] + Ubiquinone-8 [cytoplasm] + Nitrite [cytoplasm]
   Genes: narG and narH and narI and narJ Closed in the default model.

7. dld2
   Ubiquinone-8 + D-Lactate → Pyruvate + Ubiquinol-8  (cytoplasm)
   Genes: dld2 Closed in the default model.

8. ldh
   H+ + NADH + Pyruvate ⇌ NAD+ + L-Lactate  (cytoplasm)
   Genes: ldh

9. lldD
   L-Lactate + Ubiquinone-8 → Pyruvate + Ubiquinol-8  (cytoplasm)
   Genes: lldD Closed in the default model.

10. pqo
   H2O + Pyruvate + Ubiquinone-8 → CO2 + Acetate + Ubiquinol-8  (cytoplasm)
   Genes: poxB

11. bc1-aa3-complex (bc1_aa3_complex)
   6 H+ [cytoplasm] + Ubiquinol-8 [cytoplasm] + 0.5 O2 [cytoplasm] → 6 H+ [extracellular] + H2O [cytoplasm] + Ubiquinone-8 [cytoplasm]
   Genes: qcrC and qcrA and qcrB and ctaD and ctaC and ctaE and ctaF

12. katA
   2 Hydrogen peroxide → O2  (cytoplasm)
   Genes: katA Closed in the default model.

13. combineComplexes
   4 H+ [cytoplasm] + Ubiquinol-8 [cytoplasm] + 0.5 O2 [cytoplasm] → 4 H+ [extracellular] + H2O [cytoplasm] + Ubiquinone-8 [cytoplasm] Closed in the default model.

Genes: ldh, poxB, cydA, cydB, atpI, atpB, atpE, atpF, atpH, atpA, atpG, atpD, atpC, ndh, trxB, lldD, glpD, narG, narH, narI, narJ, dld2, qcrC, qcrA, qcrB, ctaD, ctaC, ctaE, ctaF, katA